One subsystem of EMBL GEMs Ruminococcus gauvreauii DSM 19829, a genome-scale metabolic model of Ruminococcus gauvreauii DSM 19829: 14 reactions and 10 genes.
The model file names no subsystems; reactions are grouped by the subsystem or pathway that their identifiers have in BiGG, VMH, KEGG or MetaCyc, so a group may be only a fragment of its pathway.

1. Homoserine O trans acetylase, EC 2.3.1.31
   Acetyl-CoA + L-Homoserine <-> CoA + O Acetyl L homoserine  (cytosol)
   Genes: WP_028527396.1 or WP_028529824.1

2. O acetylhomoserine  thiol  lyase, EC 2.5.1.49
   Hydrogen sulfide + O Acetyl L homoserine -> Acetate + H+ + L-Homocysteine  (cytosol)
   Genes: WP_028529483.1 or WP_028529636.1 or WP_028529824.1

3. Methionine synthase, EC 2.1.1.13
   5-Methyltetrahydrofolate + L-Homocysteine -> H+ + L-Methionine + 5,6,7,8-Tetrahydrofolate  (cytosol)
   Genes: WP_028527725.1

4. Methionine adenosyltransferase, EC 2.5.1.6
   ATP + H2O + L-Methionine -> S-Adenosyl-L-methionine + Phosphate + Diphosphate  (cytosol)
   Genes: WP_028528320.1

5. Cytosine 5 methyltransferase, EC 2.1.1.37
   S-Adenosyl-L-methionine + Cytosine <-> S-Adenosyl-L-homocysteine + H+ + 5-Methylcytosine  (cytosol)

6. S-adenosylhomocysteine nucleosidase, EC 3.2.2.9
   S-Adenosyl-L-homocysteine + H2O -> Adenine + S-Ribosyl-L-homocysteine  (cytosol)
   Genes: WP_028527951.1 or WP_028530402.1

7. S-ribosylhomocysteine cleavage enzyme, EC 4.4.1.21
   S-Ribosyl-L-homocysteine -> 4,5-dihydroxy-2,3-pentanedione + L-Homocysteine  (cytosol)
   Genes: WP_028529617.1

8. 4,5-dihydroxy-2,3-pentanedione cyclization (spontaneous)
   4,5-dihydroxy-2,3-pentanedione -> H2O + 4-hydroxy-5-methyl-3(2H)-furanone  (cytosol)
   Genes: none (spontaneous)

9. Metb1, EC 2.5.1.48
   L-Cysteine + O Acetyl L homoserine -> Acetate + L-Cystathionine + H+  (cytosol)
   Genes: WP_028529483.1

10. Cystathionine b-lyase, EC 4.4.1.8
   L-Cystathionine + H2O -> L-Homocysteine + Ammonium + Pyruvate  (cytosol)
   Genes: WP_028528741.1

11. Homoserine O-succinyltransferase, EC 2.3.1.46
   L-Homoserine + Succinyl-CoA -> CoA + O-Succinyl-L-homoserine  (cytosol)
   Genes: WP_028527396.1

12. O-succinylhomoserine lyase (L-cysteine), EC 2.5.1.48
   L-Cysteine + O-Succinyl-L-homoserine -> L-Cystathionine + H+ + Succinate  (cytosol)
   Genes: WP_028529483.1

13. O-succinylhomoserine lyase (H2S), EC 2.5.1.48
   Hydrogen sulfide + O-Succinyl-L-homoserine -> H+ + L-Homocysteine + Succinate  (cytosol)
   Genes: WP_028529483.1 or WP_028529824.1

14. O succinylhomoserine lyase  elimination   reversible, EC 4.2.99.9
   H2O + O-Succinyl-L-homoserine -> 2-Oxobutanoate + H+ + Ammonium + Succinate  (cytosol)
   Genes: WP_028529483.1

Subsystem: Methionine Metabolism